Pathway: Glycine, serine and threonine metabolism - Sphingobium sp. JS3065
KEGG pathway spjs00260
Organism: Sphingobium sp. JS3065 (Prokaryotes > Bacteria > Alphaproteobacteria > Sphingobium)
Derived from the reference map by orthology, which does not show that the pathway is active here.
Only part of this genome's gene assignments is listed here.
Class: Metabolism > Amino acid metabolism

Glycine cleavage system (module M00621, partly present):
1. Glycine + Lipoylprotein <=> [Protein]-S8-aminomethyldihydrolipoyllysine + CO2 (R03425, EC 1.4.4.2). Catalysed by glycine cleavage system P protein (glycine dehydrogenase) subunit 1: gcvPA (NUH86_10330).
2. [Protein]-S8-aminomethyldihydrolipoyllysine + Tetrahydrofolate <=> Dihydrolipoylprotein + 5,10-Methylenetetrahydrofolate + Ammonia (R04125, EC 2.1.2.10). Catalysed by glycine cleavage system T protein (aminomethyltransferase): gcvT (NUH86_10340).
3. Dihydrolipoylprotein => Lipoylprotein. Dihydrolipoylprotein + NAD+ <=> Lipoylprotein + NADH + H+ (R03815, EC 1.8.1.4). Catalysed by dihydrolipoyl dehydrogenase: lpdA (NUH86_03730), lpdA (NUH86_09370).
4. From the substrate of step 2: Glycine + Tetrahydrofolate => Ammonia + 5,10-Methylenetetrahydrofolate. Glycine + Tetrahydrofolate + NAD+ <=> 5,10-Methylenetetrahydrofolate + Ammonia + CO2 + NADH + H+ (R01221, EC 1.4.1.27). Catalysed by glycine cleavage system P protein (glycine dehydrogenase) subunit 1: gcvPA; dihydrolipoyl dehydrogenase: lpdA; glycine cleavage system T protein (aminomethyltransferase): gcvT; glycine cleavage system H protein: gcvH (NUH86_10335).

Serine biosynthesis, glycerate-3P => serine (module M00020, partly present):
1. 3-Phospho-D-glycerate <=> 3-Phosphonooxypyruvate. 3-Phospho-D-glycerate + NAD+ <=> 3-Phosphonooxypyruvate + NADH + H+ (R01513, EC 1.1.1.95). Catalysed by D-3-phosphoglycerate dehydrogenase / 2-oxoglutarate reductase: serA (NUH86_13070).
2. 3-Phosphonooxypyruvate <=> O-Phospho-L-serine. Reaction R04173.
3. O-Phospho-L-serine => L-Serine. O-Phospho-L-serine + H2O <=> L-Serine + Orthophosphate (R00582, EC 3.1.3.3). Catalysed by phosphoserine phosphatase: serB (NUH86_07115).

Further reactions:
  L-Aspartate 4-semialdehyde => L-2,4-Diaminobutanoate. L-Glutamate + L-Aspartate 4-semialdehyde <=> 2-Oxoglutarate + L-2,4-Diaminobutanoate (R06977, EC 2.6.1.76). Catalysed by diaminobutyrate-2-oxoglutarate transaminase: ectB (NUH86_22035).
  L-2,4-Diaminobutanoate => N(gamma)-Acetyldiaminobutyrate. L-2,4-Diaminobutanoate + Acetyl-CoA <=> N(gamma)-Acetyldiaminobutyrate + CoA (R06978, EC 2.3.1.178). Catalysed by L-2,4-diaminobutyric acid acetyltransferase: ectA (NUH86_23545).
  L-Homoserine => O-Phospho-L-homoserine. ATP + L-Homoserine <=> ADP + O-Phospho-L-homoserine (R01771, EC 2.7.1.39). Catalysed by homoserine kinase type II: thrB (NUH86_10515).
  O-Phospho-L-homoserine => L-Threonine. O-Phospho-L-homoserine + H2O <=> L-Threonine + Orthophosphate (R01466, EC 4.2.3.1). Catalysed by threonine synthase: thrC (NUH86_15210).
  Ectoine => 5-Hydroxyectoine. Ectoine + 2-Oxoglutarate + Oxygen <=> 5-Hydroxyectoine + Succinate + CO2 (R08050, EC 1.14.11.55). Catalysed by ectoine hydroxylase: thpD (NUH86_22045).
  Glycine => 5-Aminolevulinate. Succinyl-CoA + Glycine <=> 5-Aminolevulinate + CoA + CO2 (R00830, EC 2.3.1.37). Catalysed by 5-aminolevulinate synthase: hemA (NUH86_05815).
  L-Serine => L-Tryptophan. L-Serine + Indoleglycerol phosphate <=> L-Tryptophan + D-Glyceraldehyde 3-phosphate + H2O (R02722, EC 4.2.1.20). Catalysed by tryptophan synthase alpha chain: trpA (NUH86_06715).
  2-Phospho-D-glycerate <=> 3-Phospho-D-glycerate (R01518, EC 5.4.2.11). Catalysed by 2,3-bisphosphoglycerate-dependent phosphoglycerate mutase: gpmA (NUH86_03390).

Modules complete in this genome:
  Ectoine biosynthesis, aspartate => ectoine (M00033)
